Leucine Degradation and HMG-CoA Metabolism in Mycobacterium tuberculosis H37Rv
Subsystem of Mycobacterium tuberculosis H37Rv SEED model (ModelSEED/ProjectNotebooks), a genome-scale metabolic model of Mycobacterium tuberculosis H37Rv. It holds 10 reactions and 18 genes.

- HMG-CoA <-> H2O + 3-Methylglutaconyl-CoA in the cytosol. (S)-3-Hydroxy-3-methylglutaryl-CoA hydro-lyase (EC 4.2.1.18), encoded by peg.972.
- ATP + H2CO3 + Dimethylacryloyl-CoA <-> ADP + Phosphate + H+ + 3-Methylglutaconyl-CoA in the cytosol. 3-Methylcrotonoyl-CoA:carbon-dioxide ligase (ADP-forming) (EC 6.4.1.4), encoded by (peg.2503 and peg.2504) or (peg.3283) or (peg.974 and peg.975).
- 2-Oxoglutarate + L-Leucine <-> L-Glutamate + 4MOP in the cytosol. L-Leucine:2-oxoglutarate aminotransferase (EC 2.6.1.6), encoded by peg.2212.
- TPP + H+ + 4MOP -> CO2 + 3-Methyl-1-hydroxybutyl-TPP in the cytosol. rxn07432 (EC 1.2.4.4), encoded by peg.2498 and peg.2499.
- Lipoamide + 3-Methyl-1-hydroxybutyl-TPP <-> TPP + S-(3-Methylbutanoyl)-dihydrolipoamide-E in the cytosol. rxn07433 (EC 1.2.4.4), encoded by peg.2498 and peg.2499.
- Dihydrolipoamide + Isovaleryl-CoA <-> CoA + S-(3-Methylbutanoyl)-dihydrolipoamide-E in the cytosol. 3-methylbutanoyl-CoA:enzyme N6-(dihydrolipoyl)lysine (EC 2.3.1.168), encoded by (peg.2217) or (peg.2497).
- HMG-CoA <-> Acetyl-CoA + Acetoacetate in the cytosol. (S)-3-Hydroxy-3-methylglutaryl-CoA acetoacetate-lyase (EC 4.1.3.4), encoded by peg.2500.
- Succinyl-CoA + Acetoacetate <-> Succinate + Acetoacetyl-CoA in the cytosol. Succinyl-CoA:3-oxo-acid CoA-transferase (EC 2.8.3.5), encoded by peg.2505 and peg.2506.
- ATP + CoA + H+ + Acetoacetate -> PPi + AMP + Acetoacetyl-CoA in the cytosol. Acetoacetate:CoA ligase (AMP-forming) (EC 6.2.1.16), encoded by peg.2507.
- FAD + Isovaleryl-CoA <-> FADH2 + Dimethylacryloyl-CoA in the cytosol. 3-Methylbutanoyl-CoA:(acceptor) 2,3-oxidoreductase (EC 1.3.99.3), encoded by (peg.2502) or (peg.973) or (peg.976).

Genes: peg.2503, peg.2504, peg.3283, peg.974, peg.975, peg.972, peg.2498, peg.2499, peg.2505, peg.2506, peg.2212, peg.2500, peg.2502, peg.973, peg.976, peg.2217, peg.2497, peg.2507